525284.18 (emmamglass/bacterialvaginosis_interactions): Valine, leucine and isoleucine degradation
Organism: Gardnerella vaginalis ATCC 14019
4 reactions and 3 genes.
The model file names no subsystems; reactions are grouped by the subsystem or pathway that their identifiers have in BiGG, VMH, KEGG or MetaCyc, so a group may be only a fragment of its pathway.
The model names genes by KEGG entries, such as gvg:HMPREF0421_20722. These are probably homologs, not this organism's own genes.

reaction | equation | compartment | EC | gene rule | PMID
rxn38055_c: Valine Transaminase | 2-Oxoglutarate + L-Valine <-> 3-Methyl-2-oxobutanoate + L-Glutamate | cytosol | 2.6.1.42, 2.6.1.6 | gvg:HMPREF0421_20722 | -
rxn38053_c: Isoleucine Transaminase | L-Isoleucine + 2-Oxoglutarate <-> 3MOP + L-Glutamate | cytosol | 2.6.1.42 | gvg:HMPREF0421_20722 | -
rxn38054_c: BRANCHED-CHAINAMINOTRANSFERLEU-RXN | L-Leucine + 2-Oxoglutarate <-> 4MOP + L-Glutamate | cytosol | 2.6.1.42, 2.6.1.6, 2.6.1.67 | gvg:HMPREF0421_20722 | -
rxn20619_c: Propionyl-Coa Carboxylase | ATP + Propionyl-CoA + H2CO3 -> D-methylmalonyl-CoA + ADP + Phosphate + H+ | cytosol | 6.4.1.3 | gvh:HMPREF9231_0304 or gvg:HMPREF0421_21230 | -